One subsystem of matlab_r5 (LabFisUFV/lista-GEM), a genome-scale metabolic model of Rhodotorula toruloides: 10 reactions and 2 genes.

1. fatty acyl-CoA transport via ABC system (C12:0)
   ATP [cytoplasm] + H2O [cytoplasm] + lauroyl-CoA [cytoplasm] => ADP [cytoplasm] + H+ [cytoplasm] + lauroyl-CoA [peroxisome] + phosphate [cytoplasm]
   Genes: RHTO_06195 and RHTO_04105
   Note: Identified from homology to Yarrowia lipolytica

2. fatty acyl-CoA transport via ABC system (C14:0)
   ATP [cytoplasm] + H2O [cytoplasm] + myristoyl-CoA [cytoplasm] => ADP [cytoplasm] + H+ [cytoplasm] + myristoyl-CoA [peroxisome] + phosphate [cytoplasm]
   Genes: RHTO_06195 and RHTO_04105
   Note: Identified from homology to Yarrowia lipolytica

3. fatty acyl-CoA transport via ABC system (C16:0)
   ATP [cytoplasm] + H2O [cytoplasm] + palmitoyl-CoA [cytoplasm] => ADP [cytoplasm] + H+ [cytoplasm] + palmitoyl-CoA [peroxisome] + phosphate [cytoplasm]
   Genes: RHTO_06195 and RHTO_04105
   Note: Identified from homology to Yarrowia lipolytica

4. fatty acyl-CoA transport via ABC system (C16:1)
   ATP [cytoplasm] + H2O [cytoplasm] + palmitoleoyl-CoA(4-) [cytoplasm] => ADP [cytoplasm] + H+ [cytoplasm] + phosphate [cytoplasm] + palmitoleoyl-CoA(4-) [peroxisome]
   Genes: RHTO_06195 and RHTO_04105
   Note: Identified from homology to Yarrowia lipolytica

5. fatty acyl-CoA transport via ABC system (C18:0)
   ATP [cytoplasm] + H2O [cytoplasm] + stearoyl-CoA [cytoplasm] => ADP [cytoplasm] + H+ [cytoplasm] + phosphate [cytoplasm] + stearoyl-CoA [peroxisome]
   Genes: RHTO_06195 and RHTO_04105
   Note: Identified from homology to Yarrowia lipolytica

6. fatty acyl-CoA transport via ABC system (C18:1)
   ATP [cytoplasm] + H2O [cytoplasm] + oleoyl-CoA [cytoplasm] => ADP [cytoplasm] + H+ [cytoplasm] + oleoyl-CoA [peroxisome] + phosphate [cytoplasm]
   Genes: RHTO_06195 and RHTO_04105
   Note: Identified from homology to Yarrowia lipolytica

7. fatty acyl-CoA transport via ABC system (C20:0)
   ATP [cytoplasm] + H2O [cytoplasm] + icosanoyl-CoA [cytoplasm] => ADP [cytoplasm] + H+ [cytoplasm] + phosphate [cytoplasm] + icosanoyl-CoA [peroxisome]
   Genes: RHTO_06195 and RHTO_04105
   Note: Identified from homology to Yarrowia lipolytica

8. fatty acyl-CoA transport via ABC system (C22:0)
   ATP [cytoplasm] + H2O [cytoplasm] + docosanoyl-CoA [cytoplasm] => ADP [cytoplasm] + H+ [cytoplasm] + phosphate [cytoplasm] + docosanoyl-CoA [peroxisome]
   Genes: RHTO_06195 and RHTO_04105
   Note: Identified from homology to Yarrowia lipolytica

9. fatty acyl-CoA transport via ABC system (C24:0)
   ATP [cytoplasm] + H2O [cytoplasm] + tetracosanoyl-CoA [cytoplasm] => ADP [cytoplasm] + H+ [cytoplasm] + phosphate [cytoplasm] + tetracosanoyl-CoA [peroxisome]
   Genes: RHTO_06195 and RHTO_04105
   Note: Identified from homology to Yarrowia lipolytica

10. fatty acyl-CoA transport via ABC system (C26:0)
   ATP [cytoplasm] + H2O [cytoplasm] + hexacosanoyl-CoA [cytoplasm] => ADP [cytoplasm] + H+ [cytoplasm] + hexacosanoyl-CoA [peroxisome] + phosphate [cytoplasm]
   Genes: RHTO_06195 and RHTO_04105
   Note: Identified from homology to Yarrowia lipolytica

Genes: RHTO_06195, RHTO_04105

Subsystem: ABC transporters